# Metabolic pathways - Nocardia terpenica (part 10 of 11)
KEGG pathway ntp01100
Organism: Nocardia terpenica (Prokaryotes > Bacteria > Actinomycetota > Nocardia)
Projected from a reference pathway through KEGG orthologs, so not all of it need apply to this organism.

## Further reactions
* 4-Amino-5-aminomethyl-2-methylpyrimidine <=> 4-Amino-5-hydroxymethyl-2-methylpyrimidine. 4-Amino-5-aminomethyl-2-methylpyrimidine + H2O <=> 4-Amino-5-hydroxymethyl-2-methylpyrimidine + Ammonia (R09993, EC 3.5.99.2). Catalysed by thiaminase (transcriptional activator TenA): CRH09_21515.
* Tryptamine <=> Indole-3-acetaldehyde. Tryptamine + H2O + Oxygen <=> Indole-3-acetaldehyde + Ammonia + Hydrogen peroxide (R02173, EC 1.4.3.4). Catalysed by monoamine oxidase: CRH09_09550, CRH09_31970.
* Androstenedione <=> Androsta-1,4-diene-3,17-dione. Androstenedione + Acceptor <=> Androsta-1,4-diene-3,17-dione + Reduced acceptor (R09884, EC 1.3.99.4). Catalysed by 3-oxosteroid 1-dehydrogenase: CRH09_03190, CRH09_08310.
* Androsta-1,4-diene-3,17-dione <=> 9alpha-Hydroxyandrosta-1,4-diene-3,17-dione. Androsta-1,4-diene-3,17-dione + 2 Reduced ferredoxin + 2 H+ + Oxygen <=> 9alpha-Hydroxyandrosta-1,4-diene-3,17-dione + 2 Oxidized ferredoxin + H2O (R09860, EC 1.14.15.30). Catalysed by 3-ketosteroid 9alpha-monooxygenase subunit A: CRH09_03320; 3-ketosteroid 9alpha-monooxygenase subunit B: CRH09_36350.
* 3-Hydroxy-9,10-secoandrosta-1,3,5(10)-triene-9,17-dione <=> 3,4-Dihydroxy-9,10-secoandrosta-1,3,5(10)-triene-9,17-dione. 3-Hydroxy-9,10-secoandrosta-1,3,5(10)-triene-9,17-dione + Reduced FMN + Oxygen <=> 3,4-Dihydroxy-9,10-secoandrosta-1,3,5(10)-triene-9,17-dione + FMN + H2O (R09819, EC 1.14.14.12). Catalysed by 3-hydroxy-9,10-secoandrosta-1,3,5(10)-triene-9,17-dione monooxygenase: CRH09_03315; 3-hydroxy-9,10-secoandrosta-1,3,5(10)-triene-9,17-dione monooxygenase reductase component: CRH09_03300.
* 3,4-Dihydroxy-9,10-secoandrosta-1,3,5(10)-triene-9,17-dione <=> 3-Hydroxy-5,9,17-trioxo-4,5:9,10-disecoandrosta-1(10),2-dien-4-oate. 3,4-Dihydroxy-9,10-secoandrosta-1,3,5(10)-triene-9,17-dione + Oxygen <=> 3-Hydroxy-5,9,17-trioxo-4,5:9,10-disecoandrosta-1(10),2-dien-4-oate (R04597, EC 1.13.11.25). Catalysed by 3,4-dihydroxy-9,10-secoandrosta-1,3,5(10)-triene-9,17-dione 4,5-dioxygenase: CRH09_03305.
* 3-Hydroxy-5,9,17-trioxo-4,5:9,10-disecoandrosta-1(10),2-dien-4-oate <=> 3-[(3aS,4S,7aS)-7a-Methyl-1,5-dioxo-octahydro-1H-inden-4-yl]propanoate. 3-Hydroxy-5,9,17-trioxo-4,5:9,10-disecoandrosta-1(10),2-dien-4-oate + H2O <=> 3-[(3aS,4S,7aS)-7a-Methyl-1,5-dioxo-octahydro-1H-inden-4-yl]propanoate + (2Z,4Z)-2-Hydroxyhexa-2,4-dienoate (R09883, EC 3.7.1.17). Catalysed by 4,5:9,10-diseco-3-hydroxy-5,9,17-trioxoandrosta-1(10),2-diene-4-oate hydrolase: CRH09_03310.
* 3-[(3aS,4S,7aS)-7a-Methyl-1,5-dioxo-octahydro-1H-inden-4-yl]propanoate <=> 3-[(3aS,4S,7aS)-7a-Methyl-1,5-dioxo-octahydro-1H-inden-4-yl]propanoyl-CoA. ATP + 3-[(3aS,4S,7aS)-7a-Methyl-1,5-dioxo-octahydro-1H-inden-4-yl]propanoate + CoA <=> AMP + Diphosphate + 3-[(3aS,4S,7aS)-7a-Methyl-1,5-dioxo-octahydro-1H-inden-4-yl]propanoyl-CoA (R10769, EC 6.2.1.41). Catalysed by HIP---CoA ligase: CRH09_03385.
* Thymine <=> Thymidine. Thymidine + Orthophosphate <=> Thymine + 2-Deoxy-D-ribose 1-phosphate (R01570, EC 2.4.2.4). Catalysed by thymidine phosphorylase: CRH09_06350.
* dTTP <=> dTMP. dTTP + H2O <=> dTMP + Diphosphate (R11323, EC 3.6.1.9, 3.6.1.-). Catalysed by nucleoside triphosphate diphosphatase: CRH09_34650; nucleoside triphosphate pyrophosphatase: CRH09_06530.
* Thymidine <=> dTMP. dTMP + H2O <=> Thymidine + Orthophosphate (R01569, EC 3.1.3.5). Catalysed by 5'-nucleotidase: CRH09_16345; 5'-nucleotidase: CRH09_37795.
* 7,8-Diaminononanoate <=> 8-Amino-7-(carboxyamino)nonanoate. 7,8-Diaminononanoate + CO2 <=> 8-Amino-7-(carboxyamino)nonanoate (R12933, EC 6.3.3.3). Catalysed by dethiobiotin synthetase: CRH09_13030.
* Pimeloyl-CoA <=> 6-Carboxyhex-2-enoyl-CoA. Pimeloyl-CoA + NAD+ <=> 6-Carboxyhex-2-enoyl-CoA + NADH + H+ (R05311, EC 1.3.1.62). Catalysed by pimeloyl-CoA dehydrogenase large subunit: CRH09_32910; pimeloyl-CoA dehydrogenase small subunit: CRH09_28075.
* 3-Hydroxypimeloyl-CoA <=> 3-Oxopimeloyl-CoA. 3-Hydroxypimeloyl-CoA + NAD+ <=> 3-Oxopimeloyl-CoA + NADH + H+ (R05305, EC 1.1.1.35). Catalysed by 3-hydroxyacyl-CoA dehydrogenase / enoyl-CoA hydratase / 3-hydroxybutyryl-CoA epimerase: CRH09_02190.
* 3-Oxopimeloyl-CoA <=> Glutaryl-CoA. 3-Oxopimeloyl-CoA + CoA <=> Glutaryl-CoA + Acetyl-CoA (R05586, EC 2.3.1.16). Catalysed by acetyl-CoA acyltransferase: CRH09_03410, CRH09_03470, CRH09_06140, CRH09_32550, CRH09_38785.
* Biotin <=> Biotinyl-5'-AMP. ATP + Biotin <=> Diphosphate + Biotinyl-5'-AMP (R01074, EC 6.3.4.15). Catalysed by BirA family transcriptional regulator, biotin operon repressor / biotin---[acetyl-CoA-carboxylase] ligase: CRH09_06565.
* Biotinyl-5'-AMP <=> Holo-[carboxylase]. Biotinyl-5'-AMP + Apo-[carboxylase] <=> AMP + Holo-[carboxylase] (R05145, EC 6.3.4.15). Catalysed by BirA family transcriptional regulator, biotin operon repressor / biotin---[acetyl-CoA-carboxylase] ligase: CRH09_06565.
* (S)-Allantoin <=> (R)(-)-Allantoin (R03925, EC 5.1.99.3). Catalysed by allantoin racemase: CRH09_25430.
* Urea <=> HCO3-. Urea + 2 H2O <=> HCO3- + 2 Ammonia (R13420, EC 3.5.1.5). Catalysed by urease subunit alpha: CRH09_16755; urease subunit beta: CRH09_16750; urease subunit gamma: CRH09_16745.
* HCO3- <=> CO2. HCO3- + H+ <=> CO2 + H2O (R10092, EC 4.2.1.1). Catalysed by carbonic anhydrase: CRH09_03095, CRH09_23465, CRH09_23470.
* ADP-glucose <=> alpha-Maltose 1-phosphate. ADP-glucose + D-Glucose 1-phosphate <=> ADP + alpha-Maltose 1-phosphate (R11530, EC 2.4.1.342). Catalysed by alpha-maltose-1-phosphate synthase: CRH09_33360.
* alpha-Maltose 1-phosphate <=> Amylose. alpha-Maltose 1-phosphate + Amylose(n) <=> Orthophosphate + Amylose(n+2) (R09994, EC 2.4.99.16). Catalysed by starch synthase (maltosyl-transferring): CRH09_07200.
* Starch <=> Dextrin. Starch <=> Dextrin + Maltose (R02112, EC 3.2.1.1). Catalysed by alpha-amylase: CRH09_20110.
* Maltodextrin <=> Maltose. Maltodextrin + H2O <=> Maltose (R11262, EC 3.2.1.1). Catalysed by alpha-amylase: CRH09_20110.
* Maltose <=> D-Glucose. Maltose + H2O <=> 2 D-Glucose (R00028, EC 3.2.1.20). Catalysed by alpha-glucosidase: CRH09_09790, CRH09_14360, CRH09_27345.
* S-Adenosyl-L-homocysteine <=> S-Inosyl-L-homocysteine. S-Adenosyl-L-homocysteine + H2O <=> S-Inosyl-L-homocysteine + Ammonia (R00193, EC 3.5.4.28). Catalysed by 5-methylthioadenosine/S-adenosylhomocysteine deaminase: CRH09_08860.
* Tetrahydrobiopterin <=> 4a-Hydroxytetrahydrobiopterin. L-Phenylalanine + Tetrahydrobiopterin + Oxygen <=> L-Tyrosine + 4a-Hydroxytetrahydrobiopterin (R07211, EC 1.14.16.1). Catalysed by phenylalanine-4-hydroxylase: CRH09_06320.
* 4a-Hydroxytetrahydrobiopterin <=> Dihydrobiopterin. 4a-Hydroxytetrahydrobiopterin <=> Dihydrobiopterin + H2O (R04734, EC 4.2.1.96). Catalysed by 4a-hydroxytetrahydrobiopterin dehydratase: CRH09_33585.
* Tetrahydrobiopterin <=> 7,8-Dihydrobiopterin. Tetrahydrobiopterin + NADP+ <=> 7,8-Dihydrobiopterin + NADPH + H+ (R11765, EC 1.5.1.3). Catalysed by dihydrofolate reductase: CRH09_31775, CRH09_35720.
* Naringenin <=> Naringenin 7-O-beta-D-glucoside. Naringenin 7-O-beta-D-glucoside + H2O <=> Naringenin + beta-D-Glucose (R13081, EC 3.2.1.21). Catalysed by beta-glucosidase: CRH09_16080; beta-glucosidase: CRH09_20875, CRH09_29390, CRH09_34470.
* Tyramine <=> 4-Hydroxyphenylacetaldehyde. Tyramine + H2O + Oxygen <=> 4-Hydroxyphenylacetaldehyde + Ammonia + Hydrogen peroxide (R02382, EC 1.4.3.4). Catalysed by monoamine oxidase: CRH09_09550, CRH09_31970.
* L-2,4-Diaminobutanoate <=> 1,3-Diaminopropane. L-2,4-Diaminobutanoate <=> 1,3-Diaminopropane + CO2 (R07650, EC 4.1.1.86). Catalysed by L-2,4-diaminobutyrate decarboxylase: CRH09_08775.
* Ectoine <=> 5-Hydroxyectoine. Ectoine + 2-Oxoglutarate + Oxygen <=> 5-Hydroxyectoine + Succinate + CO2 (R08050, EC 1.14.11.55). Catalysed by ectoine hydroxylase: thpD (CRH09_08825), thpD (CRH09_28080).
* (S)-4-Hydroxymandelonitrile <=> Dhurrin. Dhurrin + H2O <=> (S)-4-Hydroxymandelonitrile + beta-D-Glucose (R10035, EC 3.2.1.21). Catalysed by beta-glucosidase: CRH09_16080; beta-glucosidase: CRH09_20875, CRH09_29390, CRH09_34470.
* 3-Dehydrosphinganine <=> Oxidized ceramide. 3-Dehydrosphinganine + Acyl-CoA <=> Oxidized ceramide + CoA (R13552, EC 2.3.1.-). Catalysed by bacterial ceramide synthase: CRH09_14425.
* Sphinganine <=> Dihydroceramide. Dihydroceramide + H2O <=> Fatty acid + Sphinganine (R06518, EC 3.5.1.23). Catalysed by neutral ceramidase: CRH09_16090.
* Phytosphingosine <=> Phytoceramide. Phytoceramide + H2O <=> Fatty acid + Phytosphingosine (R06528, EC 3.5.1.23). Catalysed by neutral ceramidase: CRH09_16090.
* Reduced FMN <=> FMN. Reduced FMN + NADP+ <=> FMN + NADPH + H+ (R05706, EC 1.5.1.38). Catalysed by FMN reductase: CRH09_02050, ssuE.
* D-Galacturonate <=> D-Galactaro-1,5-lactone. D-Galacturonate + NAD+ <=> D-Galactaro-1,5-lactone + NADH + H+ (R10841, EC 1.1.1.203). Catalysed by uronate dehydrogenase: CRH09_35390.
* dTDP-3-amino-2,3,6-trideoxy-C-methyl-D-erythro-hexopyranos-4-ulose <=> dTDP-L-4-oxovancosamine (R06628, EC 5.1.3.-). Catalysed by 5-epimerase: CRH09_07945.
* Ureidoacrylate <=> Aminoacrylate. Ureidoacrylate + H2O <=> Aminoacrylate + Carbamate (R09980, EC 3.5.1.110). Catalysed by ureidoacrylate peracid hydrolase: CRH09_25515.
* Dopamine <=> 3,4-Dihydroxyphenylacetaldehyde. Dopamine + H2O + Oxygen <=> 3,4-Dihydroxyphenylacetaldehyde + Ammonia + Hydrogen peroxide (R04300, EC 1.4.3.4). Catalysed by monoamine oxidase: CRH09_09550, CRH09_31970.
* Dopamine <=> 3-Methoxytyramine. S-Adenosyl-L-methionine + Dopamine <=> S-Adenosyl-L-homocysteine + 3-Methoxytyramine (R04301, EC 2.1.1.6). Catalysed by catechol O-methyltransferase: CRH09_21265.
* 3-Methoxytyramine <=> 3-Methoxy-4-hydroxyphenylacetaldehyde. 3-Methoxytyramine + H2O + Oxygen <=> 3-Methoxy-4-hydroxyphenylacetaldehyde + Hydrogen peroxide + Ammonia (R04890, EC 1.4.3.4). Catalysed by monoamine oxidase: CRH09_09550, CRH09_31970.
* Homovanillate <=> 3,4-Dihydroxyphenylacetate. S-Adenosyl-L-methionine + 3,4-Dihydroxyphenylacetate <=> S-Adenosyl-L-homocysteine + Homovanillate (R03304, EC 2.1.1.6). Catalysed by catechol O-methyltransferase: CRH09_21265.
* 5-Oxoproline <=> L-Glutamate. ATP + 5-Oxoproline + 2 H2O <=> ADP + Orthophosphate + L-Glutamate (R00251, EC 3.5.2.9). Catalysed by 5-oxoprolinase (ATP-hydrolysing) subunit A: CRH09_17200.
* Propanoate <=> Propanoyl-CoA. ATP + Propanoate + CoA <=> AMP + Diphosphate + Propanoyl-CoA (R00925, EC 6.2.1.1, 6.2.1.17). Catalysed by acetyl-CoA synthetase: acs, CRH09_31215; propionyl-CoA synthetase: prpE (CRH09_04260).
* Propanoate <=> Propanoyl phosphate. ATP + Propanoate <=> ADP + Propanoyl phosphate (R01353, EC 2.7.2.1). Catalysed by acetate kinase: CRH09_37765.
* D-Tagatose 6-phosphate <=> D-Tagatose 1,6-bisphosphate. D-Tagatose 6-phosphate + ATP <=> D-Tagatose 1,6-bisphosphate + ADP (R03236, EC 2.7.1.11). Catalysed by ATP-dependent phosphofructokinase / diphosphate-dependent phosphofructokinase: CRH09_28585.
* myo-Inositol 4-phosphate <=> myo-Inositol. myo-Inositol 4-phosphate + H2O <=> myo-Inositol + Orthophosphate (R01186, EC 3.1.3.25). Catalysed by myo-inositol-1(or 4)-monophosphatase: CRH09_13190, CRH09_24510.
* Glycerone <=> Glycerone phosphate. Phosphoenolpyruvate + Glycerone <=> Pyruvate + Glycerone phosphate (R01012, EC 2.7.1.121). Catalysed by phosphoenolpyruvate---glycerone phosphotransferase subunit DhaK: CRH09_33130; phosphoenolpyruvate---glycerone phosphotransferase subunit DhaL: dhaL (CRH09_33125).
* Agmatine <=> N-Carbamoylputrescine. Agmatine + H2O <=> N-Carbamoylputrescine + Ammonia (R01416, EC 3.5.3.12). Catalysed by agmatine deiminase: CRH09_00695, CRH09_14020, CRH09_29805.
* N-Carbamoylputrescine <=> Putrescine. N-Carbamoylputrescine + H2O <=> Putrescine + CO2 + Ammonia (R01152, EC 3.5.1.53). Catalysed by N-carbamoylputrescine amidase: CRH09_14025, CRH09_23260.
* 4-Aminobutyraldehyde <=> 4-Aminobutanoate. 4-Aminobutyraldehyde + NADP+ + H2O <=> 4-Aminobutanoate + NADPH + H+ (R01986, EC 1.2.1.3). Catalysed by aldehyde dehydrogenase (NAD+): CRH09_02435, CRH09_05255, CRH09_19545.
* 4-Aminobutyraldehyde <=> 4-Aminobutanoate. 4-Aminobutyraldehyde + NAD+ + H2O <=> 4-Aminobutanoate + NADH + H+ (R02549, EC 1.2.1.3). Catalysed by aldehyde dehydrogenase (NAD+): CRH09_02435, CRH09_05255, CRH09_19545.
* Putrescine <=> 4-Aminobutyraldehyde. Putrescine + 2-Oxoglutarate <=> 4-Aminobutyraldehyde + L-Glutamate (R01155, EC 2.6.1.82). Catalysed by putrescine aminotransferase: CRH09_09600.
* Putrescine <=> 4-Aminobutyraldehyde. Putrescine + Pyruvate <=> 4-Aminobutyraldehyde + L-Alanine (R08714, EC 2.6.1.113). Catalysed by putrescine---pyruvate transaminase: CRH09_24800.
* 5-Hydroxy-N-formylkynurenine <=> 5-Hydroxykynurenine. 5-Hydroxy-N-formylkynurenine + H2O <=> 5-Hydroxykynurenine + Formate (R04911, EC 3.5.1.9). Catalysed by arylformamidase: CRH09_08875.
* L-Noradrenaline <=> 3,4-Dihydroxymandelaldehyde. L-Noradrenaline + H2O + Oxygen <=> 3,4-Dihydroxymandelaldehyde + Ammonia + Hydrogen peroxide (R02532, EC 1.4.3.4). Catalysed by monoamine oxidase: CRH09_09550, CRH09_31970.
* 3,4-Dihydroxymandelaldehyde <=> L-Adrenaline. L-Adrenaline + H2O + Oxygen <=> 3,4-Dihydroxymandelaldehyde + Methylamine + Hydrogen peroxide (R02919, EC 1.4.3.4). Catalysed by monoamine oxidase: CRH09_09550, CRH09_31970.
* L-Adrenaline <=> L-Metanephrine. S-Adenosyl-L-methionine + L-Adrenaline <=> S-Adenosyl-L-homocysteine + L-Metanephrine (R02920, EC 2.1.1.6). Catalysed by catechol O-methyltransferase: CRH09_21265.
* L-Metanephrine <=> 3-Methoxy-4-hydroxyphenylglycolaldehyde. L-Metanephrine + H2O + Oxygen <=> 3-Methoxy-4-hydroxyphenylglycolaldehyde + Hydrogen peroxide + Methylamine (R04894, EC 1.4.3.4). Catalysed by monoamine oxidase: CRH09_09550, CRH09_31970.
* 3,4-Dihydroxymandelaldehyde <=> 3,4-Dihydroxyphenylethyleneglycol. 3,4-Dihydroxyphenylethyleneglycol + NAD+ <=> 3,4-Dihydroxymandelaldehyde + NADH + H+ (R04880, EC 1.1.1.1). Catalysed by alcohol dehydrogenase, propanol-preferring: CRH09_16320.
* 3,4-Dihydroxyphenylethyleneglycol <=> 3-Methoxy-4-hydroxyphenylethyleneglycol. S-Adenosyl-L-methionine + 3,4-Dihydroxyphenylethyleneglycol <=> S-Adenosyl-L-homocysteine + 3-Methoxy-4-hydroxyphenylethyleneglycol (R04881, EC 2.1.1.6). Catalysed by catechol O-methyltransferase: CRH09_21265.
* 3,4-Dihydroxymandelate <=> 3-Methoxy-4-hydroxymandelate. S-Adenosyl-L-methionine + 3,4-Dihydroxymandelate <=> S-Adenosyl-L-homocysteine + 3-Methoxy-4-hydroxymandelate (R04887, EC 2.1.1.6). Catalysed by catechol O-methyltransferase: CRH09_21265.
* L-Noradrenaline <=> L-Normetanephrine. S-Adenosyl-L-methionine + L-Noradrenaline <=> S-Adenosyl-L-homocysteine + L-Normetanephrine (R02534, EC 2.1.1.6). Catalysed by catechol O-methyltransferase: CRH09_21265.
* L-Normetanephrine <=> 3-Methoxy-4-hydroxyphenylglycolaldehyde. L-Normetanephrine + H2O + Oxygen <=> 3-Methoxy-4-hydroxyphenylglycolaldehyde + Ammonia + Hydrogen peroxide (R04893, EC 1.4.3.4). Catalysed by monoamine oxidase: CRH09_09550, CRH09_31970.
* Creatinine <=> N-Methylhydantoin. Creatinine + H2O <=> N-Methylhydantoin + Ammonia (R02922, EC 3.5.4.21). Catalysed by cytosine/creatinine deaminase: CRH09_26080.
* L-Glutamate 5-semialdehyde <=> L-Glutamate. L-Glutamate 5-semialdehyde + NAD+ + H2O <=> L-Glutamate + NADH + H+ (R00245, EC 1.2.1.88). Catalysed by 1-pyrroline-5-carboxylate dehydrogenase: pruA.
* 3'-Phosphoadenylyl sulfate <=> Adenylyl sulfate. 3'-Phosphoadenylyl sulfate + H2O <=> Adenylyl sulfate + Orthophosphate (R00508, EC 3.1.3.7). Catalysed by bifunctional oligoribonuclease and PAP phosphatase NrnA: CRH09_25985.
* UDP-L-arabinose <=> UDP-L-arabinofuranose (R09009, EC 5.4.99.9). Catalysed by UDP-galactopyranose mutase: glf.
* Raffinose <=> Sucrose. Raffinose + H2O <=> D-Galactose + Sucrose (R01103, EC 3.2.1.22). Catalysed by alpha-galactosidase: CRH09_33260.
* Melibiose <=> D-Glucose. Melibiose + H2O <=> D-Galactose + D-Glucose (R01101, EC 3.2.1.22). Catalysed by alpha-galactosidase: CRH09_33260.
* D-Gal alpha 1->6D-Gal alpha 1->6D-Glucose <=> D-Galactose. D-Gal alpha 1->6D-Gal alpha 1->6D-Glucose + H2O <=> D-Galactose + Melibiose (R05549, EC 3.2.1.22). Catalysed by alpha-galactosidase: CRH09_33260.
* Raffinose <=> Stachyose. Stachyose + H2O <=> Raffinose + D-Galactose (R03634, EC 3.2.1.22). Catalysed by alpha-galactosidase: CRH09_33260.
* sn-Glycerol 3-phosphate <=> Glycerol. sn-Glycerol 3-phosphate + H2O <=> Glycerol + Orthophosphate (R00841, EC 3.1.3.21). Catalysed by glycerol-1-phosphatase: CRH09_13920.
* sn-Glycerol 3-phosphate <=> Glycerone phosphate. sn-Glycerol 3-phosphate + NAD+ <=> Glycerone phosphate + NADH + H+ (R00842, EC 1.1.1.94). Catalysed by glycerol-3-phosphate dehydrogenase (NAD(P)+): CRH09_28305.
* sn-Glycerol 3-phosphate <=> Glycerone phosphate. sn-Glycerol 3-phosphate + NADP+ <=> Glycerone phosphate + NADPH + H+ (R00844, EC 1.1.1.94). Catalysed by glycerol-3-phosphate dehydrogenase (NAD(P)+): CRH09_28305.
* sn-Glycerol 3-phosphate <=> Glycerol. ATP + Glycerol <=> ADP + sn-Glycerol 3-phosphate (R00847, EC 2.7.1.30). Catalysed by glycerol kinase: glpK (CRH09_06445), glpK (CRH09_31780), glpK (CRH09_31795).
* sn-Glycerol 3-phosphate <=> Glycerone phosphate. sn-Glycerol 3-phosphate + FAD <=> Glycerone phosphate + FADH2 (R00848, EC 1.1.5.3). Catalysed by glycerol-3-phosphate dehydrogenase: CRH09_06450, CRH09_10035, CRH09_31800.
* Acylglycerone phosphate <=> O-Alkylglycerone phosphate. Acylglycerone phosphate + Long-chain alcohol <=> O-Alkylglycerone phosphate + Long-chain acid anion (R04311, EC 2.5.1.26). Catalysed by alkyldihydroxyacetonephosphate synthase: CRH09_10045.
* 1,2-Diacyl-sn-glycerol <=> Phosphatidate. ATP + 1,2-Diacyl-sn-glycerol <=> ADP + Phosphatidate (R02240, EC 2.7.1.107). Catalysed by diacylglycerol kinase (ATP): CRH09_10050.
* N-Acetyl-D-glucosamine 6-phosphate <=> D-Glucosamine 6-phosphate. N-Acetyl-D-glucosamine 6-phosphate + H2O <=> D-Glucosamine 6-phosphate + Acetate (R02059, EC 3.5.1.25). Catalysed by N-acetylglucosamine-6-phosphate deacetylase: nagA (CRH09_14215), CRH09_37330.
* N-Acetyl-D-glucosamine 6-phosphate <=> N-Acetylmuramic acid 6-phosphate. (R)-Lactate + N-Acetyl-D-glucosamine 6-phosphate <=> N-Acetylmuramic acid 6-phosphate + H2O (R08555, EC 4.2.1.126). Catalysed by N-acetylmuramic acid 6-phosphate etherase: murQ (CRH09_29260).
* cis-4-Hydroxy-D-proline <=> 1-Pyrroline-4-hydroxy-2-carboxylate. cis-4-Hydroxy-D-proline + Oxygen <=> 1-Pyrroline-4-hydroxy-2-carboxylate + Hydrogen peroxide (R04221, EC 1.4.3.3). Catalysed by D-amino-acid oxidase: CRH09_29895.
* 3-(Methylthio)propanoate <=> 1,2-Dihydroxy-5-(methylthio)pent-1-en-3-one. 1,2-Dihydroxy-5-(methylthio)pent-1-en-3-one + Oxygen <=> 3-(Methylthio)propanoate + Formate + CO (R07363, EC 1.13.11.53). Catalysed by 1,2-dihydroxy-3-keto-5-methylthiopentene dioxygenase: CRH09_18160.
* 1-Aminocyclopropane-1-carboxylate <=> 2-Oxobutanoate. 1-Aminocyclopropane-1-carboxylate + H2O <=> 2-Oxobutanoate + Ammonia (R00997, EC 3.5.99.7). Catalysed by 1-aminocyclopropane-1-carboxylate deaminase: CRH09_12980.
* Lactosylceramide <=> Globotriaosylceramide. H2O + Globotriaosylceramide <=> D-Galactose + Lactosylceramide (R05961, EC 3.2.1.22). Catalysed by alpha-galactosidase: CRH09_33260.
* Globotriaosylceramide <=> Globoside. H2O + Globoside <=> N-Acetyl-D-galactosamine + Globotriaosylceramide (R05963, EC 3.2.1.52). Catalysed by hexosaminidase: CRH09_09005, CRH09_14395, CRH09_18315.
* GM3 <=> GM2. GM2 + H2O <=> GM3 + N-Acetyl-D-galactosamine (R06004, EC 3.2.1.52). Catalysed by hexosaminidase: CRH09_09005, CRH09_14395, CRH09_18315.
* Ethanolamine <=> Acetaldehyde. Ethanolamine <=> Acetaldehyde + Ammonia (R00749, EC 4.3.1.7). Catalysed by ethanolamine ammonia-lyase large subunit: CRH09_24540; ethanolamine ammonia-lyase small subunit: CRH09_24535.
* CDP-diacylglycerol <=> Phosphatidylglycerophosphate. CDP-diacylglycerol + sn-Glycerol 3-phosphate <=> CMP + Phosphatidylglycerophosphate (R01801, EC 2.7.8.5). Catalysed by CDP-diacylglycerol---glycerol-3-phosphate 3-phosphatidyltransferase: pgsA (CRH09_25340).
* CDP-diacylglycerol + Phosphatidylglycerol <=> Cardiolipin. Phosphatidylglycerol + CDP-diacylglycerol <=> Cardiolipin + CMP (R02030, EC 2.7.8.41). Catalysed by cardiolipin synthase (CMP-forming): CRH09_16545.
* Cardiolipin <=> Phosphatidylglycerol. 2 Phosphatidylglycerol <=> Cardiolipin + Glycerol (R07390, EC 2.7.8.-). Catalysed by cardiolipin synthase A/B: CRH09_12250.
* D-Glucose 6-phosphate <=> D-Glucose. ATP + D-Glucose <=> ADP + D-Glucose 6-phosphate (R00299, EC 2.7.1.2). Catalysed by glucokinase: CRH09_12525, CRH09_37045, CRH09_37335.
* D-Glucose 6-phosphate <=> D-Fructose 6-phosphate (R00771, EC 5.3.1.9). Catalysed by glucose-6-phosphate isomerase: CRH09_35640.
* D-Glucose 6-phosphate <=> 1D-myo-Inositol 3-phosphate (R07324, EC 5.5.1.4). Catalysed by myo-inositol-1-phosphate synthase: CRH09_38835.
* D-Ornithine <=> 5-Amino-2-oxopentanoic acid. D-Ornithine + H2O + Oxygen <=> 5-Amino-2-oxopentanoic acid + Ammonia + Hydrogen peroxide (R02457, EC 1.4.3.3). Catalysed by D-amino-acid oxidase: CRH09_29895.
* Lactosylceramide sulfate <=> Gangliotriaosylceramide-II3 sulfate. Gangliotriaosylceramide-II3 sulfate + H2O <=> Lactosylceramide sulfate + N-Acetyl-D-galactosamine (R12963, EC 3.2.1.52). Catalysed by hexosaminidase: CRH09_09005, CRH09_14395, CRH09_18315.
* Glutathione <=> Cys-Gly. Glutathione + H2O <=> Cys-Gly + L-Glutamate (R00494, EC 3.4.19.13). Catalysed by gamma-glutamyltranspeptidase / glutathione hydrolase: ggt (CRH09_22310), CRH09_27780.
* Cys-Gly <=> Glycine + L-Cysteine. Cys-Gly + H2O <=> L-Cysteine + Glycine (R00899, EC 3.4.11.1, 3.4.11.2). Catalysed by leucyl aminopeptidase: CRH09_12310; aminopeptidase N: pepN (CRH09_09830).
* Glutathione <=> (5-L-Glutamyl)-L-amino acid. Glutathione + L-Amino acid <=> Cys-Gly + (5-L-Glutamyl)-L-amino acid (R01262, EC 2.3.2.2). Catalysed by gamma-glutamyltranspeptidase / glutathione hydrolase: ggt, CRH09_27780.
* R-S-Glutathione <=> R-S-Cysteinylglycine. R-S-Glutathione + H2O <=> R-S-Cysteinylglycine + L-Glutamate (R03916, EC 2.3.2.2). Catalysed by gamma-glutamyltranspeptidase / glutathione hydrolase: ggt, CRH09_27780.
* R-S-Cysteinylglycine <=> S-Substituted L-cysteine. R-S-Cysteinylglycine + H2O <=> S-Substituted L-cysteine + Glycine (R04951, EC 3.4.11.1, 3.4.11.2). Catalysed by leucyl aminopeptidase: CRH09_12310; aminopeptidase N: pepN.
* Glutathione disulfide <=> Glutathione. Hydrogen peroxide + 2 Glutathione <=> Glutathione disulfide + 2 H2O (R00274, EC 1.11.1.9). Catalysed by glutathione peroxidase: CRH09_02405.
* L-Fucose <=> L-Fuculose (R03163, EC 5.3.1.25, 5.3.1.3). Catalysed by L-fucose/D-arabinose isomerase: CRH09_04045.
* L-Fuculose 1-phosphate <=> Glycerone phosphate. L-Fuculose 1-phosphate <=> Glycerone phosphate + (S)-Lactaldehyde (R02262, EC 4.1.2.17). Catalysed by L-fuculose-phosphate aldolase: CRH09_07510.
* L-Fucose <=> L-Fucono-1,5-lactone. L-Fucose + NAD+ <=> L-Fucono-1,5-lactone + NADH + H+ (R08926, EC 1.1.1.122). Catalysed by D-threo-aldose 1-dehydrogenase: CRH09_13700.
* L-Fucono-1,5-lactone <=> L-Fuconate. L-Fucono-1,5-lactone + H2O <=> L-Fuconate (R10689, EC 3.1.1.120). Catalysed by L-fucono-1,5-lactonase: CRH09_13690.
* Nitroalkane <=> Nitrite. Ethylnitronate + Oxygen + Reduced FMN <=> Acetaldehyde + Nitrite + FMN + H2O (R00025, EC 1.13.12.16). Catalysed by nitronate monooxygenase: CRH09_04930, CRH09_15010, CRH09_19065, CRH09_20170.
* Peptide <=> L-Proline. Peptide + H2O <=> L-Proline + Peptide (R00135, EC 3.4.11.5). Catalysed by proline iminopeptidase: pip (CRH09_12140), pip (CRH09_18905), pip (CRH09_23405), CRH09_23435, CRH09_35010.
* (R)-Malate <=> Pyruvate. (R)-Malate + NAD+ <=> Pyruvate + CO2 + NADH + H+ (R00215, EC 1.1.1.83). Catalysed by tartrate dehydrogenase/decarboxylase / D-malate dehydrogenase: CRH09_25825.
* 4-Hydroxy-2-oxoglutarate <=> Glyoxylate. 4-Hydroxy-2-oxoglutarate <=> Pyruvate + Glyoxylate (R00470, EC 4.1.3.42). Catalysed by 2-dehydro-3-deoxyphosphogluconate aldolase / (4S)-4-hydroxy-2-oxoglutarate aldolase: CRH09_13600.
* L-Asparagine <=> L-Aspartate. L-Asparagine + H2O <=> L-Aspartate + Ammonia (R00485, EC 3.5.1.1). Catalysed by L-asparaginase: CRH09_16065.
* Nitrile <=> Ammonia. Nitrile + 2 H2O <=> Carboxylate + Ammonia (R00540, EC 3.5.5.1). Catalysed by nitrilase: CRH09_29555.
* L-Asparagine <=> L-Aspartate. ATP + L-Aspartate + L-Glutamine + H2O <=> AMP + Diphosphate + L-Asparagine + L-Glutamate (R00578, EC 6.3.5.4). Catalysed by asparagine synthase (glutamine-hydrolysing): asnB (CRH09_08795), asnB (CRH09_12375), CRH09_24040, CRH09_27295, asnB (CRH09_31005).
* ITP <=> IMP. ITP + H2O <=> IMP + Diphosphate (R00720, EC 3.6.1.66). Catalysed by XTP/dITP diphosphohydrolase: rdgB; nucleoside triphosphate diphosphatase: CRH09_34650.
* ITP <=> IDP. ATP + IDP <=> ADP + ITP (R00722, EC 2.7.4.6). Catalysed by nucleoside-diphosphate kinase: CRH09_10085.
* Ethanol <=> Acetaldehyde. Ethanol + NADP+ <=> Acetaldehyde + NADPH + H+ (R00746, EC 1.1.1.2). Catalysed by alcohol dehydrogenase (NADP+): CRH09_37210.
* Ethanol <=> Acetaldehyde. Ethanol + NAD+ <=> Acetaldehyde + NADH + H+ (R00754, EC 1.1.1.1). Catalysed by alcohol dehydrogenase, propanol-preferring: CRH09_16320.
* Mannitol <=> D-Fructose. Mannitol + NAD+ <=> D-Fructose + NADH + H+ (R00868, EC 1.1.1.67). Catalysed by mannitol 2-dehydrogenase: CRH09_22950.
* Dolichyl phosphate D-mannose <=> GDP-mannose + Dolichyl phosphate. GDP-mannose + Dolichyl phosphate <=> GDP + Dolichyl phosphate D-mannose (R01009, EC 2.4.1.83). Catalysed by dolichol-phosphate mannosyltransferase: CRH09_03980.
* D-Ribose <=> D-Ribose 5-phosphate. ATP + D-Ribose <=> ADP + D-Ribose 5-phosphate (R01051, EC 2.7.1.15). Catalysed by ribokinase: CRH09_10405, CRH09_19195.
* Histamine <=> L-Histidine. L-Histidine <=> Histamine + CO2 (R01167, EC 4.1.1.22). Catalysed by histidine decarboxylase: CRH09_23415.
* Butanal <=> Butanoyl-CoA. Butanal + CoA + NAD+ <=> Butanoyl-CoA + NADH + H+ (R01172, EC 1.2.1.10). Catalysed by acetaldehyde dehydrogenase: CRH09_03200, CRH09_30220.
* O-Acetyl-L-homoserine <=> L-Homocysteine. O-Acetyl-L-homoserine + Hydrogen sulfide <=> L-Homocysteine + Acetate (R01287, EC 2.5.1.49). Catalysed by O-acetylhomoserine (thiol)-lyase: CRH09_06120.
* 5-Methylcytosine <=> Thymine. 5-Methylcytosine + H2O <=> Thymine + Ammonia (R01411, EC 3.5.4.1). Catalysed by cytosine/creatinine deaminase: CRH09_26080.
* D-Xylose <=> D-Xylulose (R01432, EC 5.3.1.5). Catalysed by xylose isomerase: xylA.
* Cob(I)alamin <=> Cobamide coenzyme. ATP + Cob(I)alamin <=> Triphosphate + Cobamide coenzyme (R01492, EC 2.5.1.17). Catalysed by cob(I)alamin adenosyltransferase: CRH09_07130; cob(I)alamin adenosyltransferase: cobO.
* Deoxycytidine <=> dCMP. dCMP + H2O <=> Deoxycytidine + Orthophosphate (R01664, EC 3.1.3.5). Catalysed by 5'-nucleotidase: CRH09_16345; 5'-nucleotidase: CRH09_37795.
* Pyridoxal <=> Pyridoxine. Pyridoxine + NADP+ <=> Pyridoxal + NADPH + H+ (R01708, EC 1.1.1.65). Catalysed by pyridoxine 4-dehydrogenase: CRH09_01405, CRH09_03530, CRH09_25600.
* Pyridoxal <=> Pyridoxamine. Pyridoxamine + H2O + Oxygen <=> Pyridoxal + Ammonia + Hydrogen peroxide (R01710, EC 1.4.3.5). Catalysed by pyridoxamine 5'-phosphate oxidase: pdxH.
* Pyridoxal <=> Pyridoxine. Pyridoxine + Oxygen <=> Pyridoxal + Hydrogen peroxide (R01711, EC 1.4.3.5). Catalysed by pyridoxamine 5'-phosphate oxidase: pdxH.
* O-Acetyl-L-homoserine <=> L-Homoserine. Acetyl-CoA + L-Homoserine <=> CoA + O-Acetyl-L-homoserine (R01776, EC 2.3.1.31). Catalysed by homoserine O-acetyltransferase/O-succinyltransferase: CRH09_06115, CRH09_29965.
* O-Acetyl-L-homoserine <=> L-Homocysteine. O-Acetyl-L-homoserine + Thiosulfate + Thioredoxin + H+ <=> L-Homocysteine + Sulfite + Thioredoxin disulfide + Acetate (R02026). Catalysed by cystathionine gamma-synthase: CRH09_34180; O-acetylhomoserine (thiol)-lyase: CRH09_06120.
* Imidazole-4-acetaldehyde <=> Imidazole-4-acetate. Imidazole-4-acetaldehyde + NAD+ + H2O <=> Imidazole-4-acetate + NADH + H+ (R04065, EC 1.2.1.3). Catalysed by aldehyde dehydrogenase (NAD+): CRH09_02435, CRH09_05255, CRH09_19545.
